Pyrimidine metabolism in an organism or community that the file does not name
Subsystem of SRR9220259.asm1 (Gibbons-Lab/2021_microbiome_course_data), a genome-scale metabolic model of an organism or community that the file does not name. It holds 8 reactions and 7 genes.
The model file names no subsystems; reactions are grouped by the subsystem or pathway that their identifiers have in BiGG, VMH, KEGG or MetaCyc, so a group may be only a fragment of its pathway.

1. DCTP deaminase, EC 3.5.4.13
   CTP + H2O + H+ => Ammonium + UTP  (cytosol)
   Genes: k141_169_25

2. Nucleoside-triphosphatase (UTP), EC 3.1.3.2, 3.6.1.15, 3.6.1.39, 3.6.1.5
   H2O + UTP => H+ + Phosphate + UDP  (cytosol)
   Genes: k141_231_1

3. RNTR4_2
   Reduced FMN + UTP => DUTP + FMN C17H19N4O9P + H2O  (cytosol)
   Genes: k141_186_13

4. Pyrimidine-nucleoside phosphorylase (cytosine), EC 2.4.2.2
   Cytosine + Alpha-D-Ribose 1-phosphate <=> Cytidine + Phosphate  (cytosol)
   Genes: k141_113_30

5. ITP:cytidine 5'-phosphotransferase, EC 2.7.1.48
   Cytidine + ITP => CMP + H+ + IDP  (cytosol)
   Genes: k141_169_24

6. Pyruvate kinase(5), EC 2.7.1.40
   H+ + IDP + Phosphoenolpyruvate => ITP + Pyruvate  (cytosol)
   Genes: k141_202_71 or k141_204_20

7. Uridine kinase (ITP:Uridine), EC 2.7.1.48
   ITP + Uridine => H+ + IDP + UMP  (cytosol)
   Genes: k141_169_24

8. RNTR3_2
   CTP + Reduced FMN => DCTP + FMN C17H19N4O9P + H2O  (cytosol)
   Genes: k141_186_13

Genes: k141_169_25, k141_169_24, k141_231_1, k141_202_71, k141_204_20, k141_113_30, k141_186_13